AGORA2 Helicobacter pylori GAM119Bi: Glutamate metabolism
Organism: Helicobacter pylori GAM119Bi
7 reactions and 8 genes.
Reactions are grouped by the subsystem they have in other AGORA2 strains.

reaction | equation | compartment | EC | gene rule | PMID
glutamate racemase | D-Glutamate <-> L-glutamate | cytoplasm | 5.1.1.3 | 1159028.3.1536.peg | -
ATP:L-glutamate 1-phosphotransferase | ATP + L-glutamate + H+ <-> ADP + L-Glutamyl 1-phosphate | cytoplasm | - | WP_000879971.1 or HMPREF1400_RS04735 | -
Glutamine Synthetase | ATP + L-glutamate + Ammonium -> ADP + L-glutamine + H+ + phosphate | cytoplasm | 6.3.1.2 | 1159028.3.827_18.peg | -
Glutamate Decarboxylase | L-glutamate + H+ -> 4-Aminobutanoate + CO2 | cytoplasm | 4.1.1.15 | WP_001158541.1 or HMPREF1400_RS05585 | -
glutamate dehydrogenase (NADP) | L-glutamate + H2O + NADP+ <-> 2-Oxoglutarate + H+ + NADPH + Ammonium | cytoplasm | 1.4.1.4 | 1159028.3.1114_8.peg | -
1-pyrroline-5-carboxylate dehydrogenase | 1-Pyrroline-5-carboxylate + 2 H2O + NAD+ -> L-glutamate + H+ + NADH | cytoplasm | 1.5.1.12 | HMPREF1400_RS09265 | -
1-pyrroline-5-carboxylate dehydrogenase | L-Glutamate 5-semialdehyde + H2O + NAD+ -> L-glutamate + 2 H+ + NADH | cytoplasm | 1.5.1.12 | HMPREF1400_RS09265 | -